Alanine and aspartate metabolism in Enterococcus faecium E1613
Subsystem of AGORA2 Enterococcus faecium E1613, a genome-scale metabolic model of Enterococcus faecium E1613, version 2.01. It holds 6 reactions and 7 genes.

1. Alanine Racemase (ALAR), EC 5.1.1.1
   L-alanine ⇌ D-alanine  (cytosol)
   Genes: 1138903.3.1993.peg

2. D-alanine--D-alanine ligase (EC 6.3.2.4) (ALAALA)
   2 D-alanine + ATP → ADP + D-Alanyl-D-alanine + H+ + phosphate  (cytosol)

3. Argininosuccinate Lyase (ARGSL), EC 4.3.2.1
   N(omega)-(L-Arginino)succinate ⇌ L-arginine + Fumarate  (cytosol)
   Genes: 1138903.3.682_25.peg

4. Asparagine Synthase (Glutamine-Hydrolysing) (ASNS1), EC 6.3.5.4
   L-aspartate + ATP + L-glutamine + H2O → AMP + L-asparagine + L-glutamate + H+ + Diphosphate  (cytosol)
   Genes: 1138903.3.1214_11.peg

5. L-Asparagine Amidohydrolase / Cyanoamino Acid Metabolism / Nitrogen Metabolism Ec:3.5.1.1 Ec:3.5.1.38 (r0127)
   L-asparagine + H2O → L-aspartate + Ammonium  (cytosol)
   Genes: 1138903.3.1619_15.peg

6. Aspartate Transaminase (ASPTA), EC 2.6.1.1
   2-Oxoglutarate + L-aspartate ⇌ L-glutamate + Oxaloacetate  (cytosol)
   Genes: 1138903.3.1304.peg or 1138903.3.1442.peg or 1138903.3.87.peg